One subsystem of AGORA2 Salmonella enterica subsp enterica serovar Enteritidis str 17927, a genome-scale metabolic model of Salmonella enterica subsp enterica serovar Enteritidis str 17927, version 2.01: 6 reactions and 16 genes.

reaction | equation | compartment | EC | gene rule | PMID
GTP:alpha-D-glucose-1-phosphate guanylyltransferase | D-Glucose 1-phosphate + GTP + proton -> GDP-glucose + Diphosphate | cytosol | - | SEEE7927_RS26710 or WP_000011577.1 | -
CDP-3,6-dideoxy-D-glucose 2-epimerase | CDP-3,6-dideoxy-D-glucose <-> CDP-3,6-dideoxy-D-mannose | cytosol | - | WP_000866685.1 or SEEE7927_RS25595 | -
ADP:glucose-1-phosphate adenylyltransferase | ADP + D-Glucose 1-phosphate + proton <-> ADP alpha-D-glucoside(2-) + hydrogenphosphate | cytosol | - | WP_001092251.1 | -
Glucose-1-Phosphate Thymidylyltransferase | dTTP + D-Glucose 1-phosphate + proton -> dTDP-glucose(2-) + Diphosphate | cytosol | 2.7.7.24 | WP_000676080.1 or SEEE7927_RS25580 or SEEE7927_RS41335 or WP_000857535.1 | -
DTDPglucose 4, 6-Dehydratase | dTDP-glucose(2-) -> dTDP-4-dehydro-6-deoxy-alpha-D-glucose(2-) + Water | cytosol | 4.2.1.46 | SEEE7927_RS41370 or SEEE7927_RS41325 or SEEE7927_RS25585 or WP_000822143.1 or WP_000697846.1 | -
ATP:D-ribose-5-phosphate 1-phosphotransferase | ATP + alpha-D-Ribose 5-phosphate <-> ADP + proton + D-Ribose 1,5-bisphosphate | cytosol | - | WP_000068095.1 or SEEE7927_RS42515 | -

Subsystem: Nucleotide sugar metabolism